A KEGG organism pathway
Organism: Streptomyces hygroscopicus subsp. jinggangensis 5008 (Prokaryotes > Bacteria > Actinomycetota > Streptomyces) (part 8 of 10)
Derived from the reference map by orthology, which does not show that the pathway is active here.

Further reactions
alpha-D-Glucose 6-phosphate <=> alpha-D-Glucose. Protein N(pi)-phospho-L-histidine + D-Glucose <=> Protein histidine + alpha-D-Glucose 6-phosphate (R02738, EC 2.7.1.199). Catalysed by sugar PTS system EIIA component: SHJG_2807.
CTP <=> CMP. CTP + H2O <=> CMP + Diphosphate (R00515, EC 3.6.1.-). Catalysed by nucleoside triphosphate pyrophosphatase: SHJG_6037.
CMP <=> Cytidine. CMP + H2O <=> Cytidine + Orthophosphate (R00511, EC 3.1.3.5). Catalysed by 5'-nucleotidase: SHJG_4931; 5'-nucleotidase: SHJG_4337.
Cytidine <=> Uridine. Cytidine + H2O <=> Uridine + Ammonia (R01878, EC 3.5.4.5). Catalysed by cytidine deaminase: SHJG_6008.
Uracil <=> Cytosine. Cytosine + H2O <=> Uracil + Ammonia (R00974, EC 3.5.4.1). Catalysed by cytosine/creatinine deaminase: SHJG_5762.
Uracil <=> Pseudouridine 5'-phosphate. Uracil + D-Ribose 5-phosphate <=> Pseudouridine 5'-phosphate + H2O (R01055, EC 4.2.1.70). Catalysed by pseudouridylate synthase: SHJG_3431.
CMP <=> Cytidine. ATP + Cytidine <=> ADP + CMP (R00513, EC 2.7.1.48). Catalysed by uridine kinase: SHJG_6023.
CMP <=> Cytidine. UTP + Cytidine <=> UDP + CMP (R00516). Catalysed by uridine kinase: SHJG_6023.
CMP <=> Cytidine. GTP + Cytidine <=> GDP + CMP (R00517, EC 2.7.1.48). Catalysed by uridine kinase: SHJG_6023.
CMP <=> Cytidine. dATP + Cytidine <=> dADP + CMP (R01548). Catalysed by uridine kinase: SHJG_6023.
CMP <=> Cytidine. dGTP + Cytidine <=> dGDP + CMP (R02091). Catalysed by uridine kinase: SHJG_6023.
CMP <=> Cytidine. dCTP + Cytidine <=> dCDP + CMP (R02371). Catalysed by uridine kinase: SHJG_6023.
CMP <=> Cytidine. dUTP + Cytidine <=> dUDP + CMP (R02372). Catalysed by uridine kinase: SHJG_6023.
CDP <=> CMP. ATP + CMP <=> ADP + CDP (R00512, EC 2.7.4.25). Catalysed by CMP/dCMP kinase: SHJG_3209.
dCTP <=> dUTP. dCTP + H2O <=> dUTP + Ammonia (R02325, EC 3.5.4.13). Catalysed by dCTP deaminase: SHJG_5359.
dUDP <=> dUMP. ATP + dUMP <=> ADP + dUDP (R02098, EC 2.7.4.9). Catalysed by dTMP kinase: SHJG_5469.
D-Proline <=> 1-Pyrroline-2-carboxylate. D-Proline + Oxygen <=> 1-Pyrroline-2-carboxylate + Hydrogen peroxide (R02894, EC 1.4.3.3). Catalysed by D-amino-acid oxidase: SHJG_7634.
Cadaverine <=> 5-Aminopentanal. Cadaverine + H2O + Oxygen <=> 5-Aminopentanal + Ammonia + Hydrogen peroxide (R06740, EC 1.4.3.21). Catalysed by primary-amine oxidase: SHJG_7164, SHJG_8672.
L-Serine <=> Dehydroalanine. L-Serine <=> Dehydroalanine + H2O (R00590, EC 4.3.1.17). Catalysed by L-serine dehydratase: SHJG_6558.
L-Serine <=> L-Cysteine. L-Serine + Hydrogen sulfide <=> L-Cysteine + H2O (R00891, EC 4.2.1.22). Catalysed by cystathionine beta-synthase: SHJG_4550.
L-Serine <=> 5,10-Methylenetetrahydromethanopterin. L-Serine + 5,6,7,8-Tetrahydromethanopterin <=> 5,10-Methylenetetrahydromethanopterin + Glycine + H2O (R09099, EC 2.1.2.1). Catalysed by glycine hydroxymethyltransferase: SHJG_1843, SHJG_5966, SHJG_6445, SHJG_6559.
D-Glycerate <=> 2-Hydroxy-3-oxopropanoate. D-Glycerate + NAD+ <=> 2-Hydroxy-3-oxopropanoate + NADH + H+ (R01745, EC 1.1.1.60). Catalysed by 2-hydroxy-3-oxopropionate reductase: SHJG_7265.
D-Glycerate <=> 2-Hydroxy-3-oxopropanoate. D-Glycerate + NADP+ <=> 2-Hydroxy-3-oxopropanoate + NADPH + H+ (R01747, EC 1.1.1.60). Catalysed by 2-hydroxy-3-oxopropionate reductase: SHJG_7265.
Chitin <=> N-Acetyl-D-glucosamine. Chitin + H2O <=> N-Acetyl-D-glucosamine + Chitin (R01206, EC 3.2.1.14). Catalysed by chitinase: SHJG_2863, SHJG_6457.
Chitosan <=> D-Glucosaminide. Chitosan + H2O <=> D-Glucosaminide + Chitosan (R02833, EC 3.2.1.132). Catalysed by chitosanase: SHJG_1996.
Chitin <=> Chitobiose. Chitin + H2O <=> Chitobiose + Chitin (R02334, EC 3.2.1.14). Catalysed by chitinase: SHJG_2863, SHJG_6457.
Chitobiose <=> N-Acetyl-D-glucosamine. Chitobiose + H2O <=> 2 N-Acetyl-D-glucosamine (R00022, EC 3.2.1.52). Catalysed by beta-N-acetylhexosaminidase: SHJG_0636, SHJG_4260, SHJG_7053; hexosaminidase: SHJG_4288, SHJG_4419, SHJG_5983.
Uroporphyrinogen I <=> Coproporphyrinogen I. Uroporphyrinogen I <=> Coproporphyrinogen I + 4 CO2 (R04972, EC 4.1.1.37). Catalysed by uroporphyrinogen decarboxylase: SHJG_7096.
Protoporphyrin <=> Magnesium protoporphyrin. ATP + Protoporphyrin + Magnesium cation + H2O <=> ADP + Orthophosphate + Magnesium protoporphyrin + 2 H+ (R03877, EC 6.6.1.1). Catalysed by magnesium chelatase subunit D: SHJG_3308.
Heme <=> Heme O. Heme + H2O + trans,trans-Farnesyl diphosphate <=> Heme O + Diphosphate (R07411, EC 2.5.1.141). Catalysed by heme o synthase: SHJG_3382.
Heme O <=> Heme A. Heme O + H2O + 2 Acceptor <=> Heme A + 2 Reduced acceptor (R07412, EC 1.17.99.9). Catalysed by heme a synthase: SHJG_3378.
Hydroxyproline <=> L-1-Pyrroline-3-hydroxy-5-carboxylate. Hydroxyproline + NAD+ <=> L-1-Pyrroline-3-hydroxy-5-carboxylate + NADH + H+ (R03291, EC 1.5.1.2). Catalysed by pyrroline-5-carboxylate reductase: SHJG_5590.
Hydroxyproline <=> L-1-Pyrroline-3-hydroxy-5-carboxylate. Hydroxyproline + NADP+ <=> L-1-Pyrroline-3-hydroxy-5-carboxylate + NADPH + H+ (R03293, EC 1.5.1.2). Catalysed by pyrroline-5-carboxylate reductase: SHJG_5590.
L-Proline <=> D-Proline (R01255, EC 5.1.1.4). Catalysed by proline racemase: SHJG_7739.
alpha-D-Ribose 1-phosphate <=> D-Ribose 5-phosphate (R01057, EC 5.4.2.2). Catalysed by phosphoglucomutase: SHJG_1995.
UMP <=> UTP. UTP + H2O <=> UMP + Diphosphate (R00662, EC 3.6.1.-). Catalysed by nucleoside triphosphate pyrophosphatase: SHJG_6037.
UMP <=> Uridine. UMP + H2O <=> Uridine + Orthophosphate (R00963, EC 3.1.3.5). Catalysed by 5'-nucleotidase: SHJG_4931; 5'-nucleotidase: SHJG_4337.
UMP <=> Uracil. UMP + Diphosphate <=> Uracil + 5-Phospho-alpha-D-ribose 1-diphosphate (R00966, EC 2.4.2.9). Catalysed by uracil phosphoribosyltransferase: SHJG_5045; pyrimidine operon attenuation protein / uracil phosphoribosyltransferase: SHJG_2913.
UMP <=> Uridine. UTP + Uridine <=> UDP + UMP (R00967). Catalysed by uridine kinase: SHJG_6023.
UMP <=> Uridine. GTP + Uridine <=> GDP + UMP (R00968, EC 2.7.1.48). Catalysed by uridine kinase: SHJG_6023.
UMP <=> Uridine. ITP + Uridine <=> IDP + UMP (R00970). Catalysed by uridine kinase: SHJG_6023.
UMP <=> Uridine. dGTP + Uridine <=> dGDP + UMP (R01880). Catalysed by uridine kinase: SHJG_6023.
UMP <=> Uridine. dTTP + Uridine <=> dTDP + UMP (R02097). Catalysed by uridine kinase: SHJG_6023.
UMP <=> Uridine. dCTP + Uridine <=> dCDP + UMP (R02327). Catalysed by uridine kinase: SHJG_6023.
UMP <=> Uridine. dUTP + Uridine <=> dUDP + UMP (R02332). Catalysed by uridine kinase: SHJG_6023.
Thiamin diphosphate <=> Thiamin monophosphate. Thiamin diphosphate + H2O <=> Thiamin monophosphate + Orthophosphate (R00615, EC 3.6.1.-). Catalysed by ribosome biogenesis GTPase / thiamine phosphate phosphatase: SHJG_6323, SHJG_7221.
Thiamin diphosphate <=> Thiamin triphosphate. Thiamin diphosphate + ADP <=> Thiamin triphosphate + AMP (R11319, EC 2.7.4.3). Catalysed by adenylate kinase: SHJG_2436, SHJG_5818.
1-Phosphatidyl-D-myo-inositol <=> Inositol 1-phosphate. 1-Phosphatidyl-D-myo-inositol + H2O <=> Inositol 1-phosphate + 1,2-Diacyl-sn-glycerol (R03332, EC 3.1.4.3). Catalysed by phospholipase C: SHJG_2721, SHJG_7596.
Inositol 1-phosphate <=> myo-Inositol. Inositol 1-phosphate + H2O <=> myo-Inositol + Orthophosphate (R01185, EC 3.1.3.25). Catalysed by myo-inositol-1(or 4)-monophosphatase: SHJG_6958.
myo-Inositol <=> 2,4,6/3,5-Pentahydroxycyclohexanone. myo-Inositol + NAD+ <=> 2,4,6/3,5-Pentahydroxycyclohexanone + NADH + H+ (R01183, EC 1.1.1.18). Catalysed by myo-inositol 2-dehydrogenase / D-chiro-inositol 1-dehydrogenase: SHJG_2203, SHJG_7305, SHJG_7723.
2,4,6/3,5-Pentahydroxycyclohexanone <=> 3D-3,5/4-Trihydroxycyclohexane-1,2-dione. 2,4,6/3,5-Pentahydroxycyclohexanone <=> 3D-3,5/4-Trihydroxycyclohexane-1,2-dione + H2O (R02782, EC 4.2.1.44). Catalysed by inosose dehydratase: SHJG_7721.
3D-3,5/4-Trihydroxycyclohexane-1,2-dione <=> 5-Deoxy-D-glucuronate. 3D-3,5/4-Trihydroxycyclohexane-1,2-dione + H2O <=> 5-Deoxy-D-glucuronate (R08603, EC 3.7.1.22). Catalysed by 3D-(3,5/4)-trihydroxycyclohexane-1,2-dione acylhydrolase (decyclizing): SHJG_4229.
5-Deoxy-D-glucuronate <=> 2-Deoxy-5-keto-D-gluconic acid (R08503, EC 5.3.1.30). Catalysed by 5-deoxy-glucuronate isomerase: SHJG_4230.
1-Phosphatidyl-D-myo-inositol <=> Phosphatidyl-myo-inositol monomannoside. GDP-D-mannose + 1-Phosphatidyl-D-myo-inositol <=> GDP + Phosphatidyl-myo-inositol monomannoside (R12038, EC 2.4.1.345). Catalysed by phosphatidyl-myo-inositol alpha-mannosyltransferase: SHJG_2949.
Phosphatidyl-myo-inositol monomannoside <=> Triacylated phosphatidyl-myo-inositol monomannoside. Acyl-CoA + Phosphatidyl-myo-inositol monomannoside <=> CoA + Triacylated phosphatidyl-myo-inositol monomannoside (R12039, EC 2.3.1.265). Catalysed by phosphatidylinositol dimannoside acyltransferase: SHJG_2950.
Triacylated phosphatidyl-myo-inositol monomannoside <=> Triacylated phosphatidyl-myo-inositol dimannoside. GDP-D-mannose + Triacylated phosphatidyl-myo-inositol monomannoside <=> GDP + Triacylated phosphatidyl-myo-inositol dimannoside (R12041, EC 2.4.1.346). Catalysed by phosphatidyl-myo-inositol dimannoside synthase: SHJG_3616.
Triacylated phosphatidyl-myo-inositol dimannoside <=> Triacylated phosphatidyl-myo-inositol trimannoside. GDP-D-mannose + Triacylated phosphatidyl-myo-inositol dimannoside <=> GDP + Triacylated phosphatidyl-myo-inositol trimannoside (R11994, EC 2.4.1.-). Catalysed by alpha-1,6-mannosyltransferase: SHJG_2845.
Phosphatidyl-myo-inositol monomannoside <=> Phosphatidyl-myo-inositol dimannoside. GDP-D-mannose + Phosphatidyl-myo-inositol monomannoside <=> GDP + Phosphatidyl-myo-inositol dimannoside (R12040, EC 2.4.1.346). Catalysed by phosphatidyl-myo-inositol dimannoside synthase: SHJG_3616.
Phosphatidyl-myo-inositol dimannoside <=> Triacylated phosphatidyl-myo-inositol dimannoside. Acyl-CoA + Phosphatidyl-myo-inositol dimannoside <=> CoA + Triacylated phosphatidyl-myo-inositol dimannoside (R12042, EC 2.3.1.265). Catalysed by phosphatidylinositol dimannoside acyltransferase: SHJG_2950.
Menaquinone <=> Menaquinol. Menaquinone + H+ + NADH <=> Menaquinol + NAD+ (R02964, EC 1.6.5.2). Catalysed by NAD(P)H dehydrogenase (quinone): SHJG_0297; NAD(P)H dehydrogenase (quinone): SHJG_0172, SHJG_0853, SHJG_1840, SHJG_6692, SHJG_7786; NAD(P)H dehydrogenase (quinone): SHJG_1737, SHJG_5734.
4-Hydroxybenzoate <=> 4-Hydroxybenzaldehyde. 4-Hydroxybenzaldehyde + NAD+ + H2O <=> 4-Hydroxybenzoate + NADH + H+ (R01293, EC 1.2.1.28). Catalysed by benzaldehyde dehydrogenase (NAD): SHJG_0167, SHJG_2353.
4-Hydroxybenzoate <=> 3,4-Dihydroxybenzoate. 4-Hydroxybenzoate + Oxygen + NADPH + H+ <=> 3,4-Dihydroxybenzoate + NADP+ + H2O (R01298, EC 1.14.13.2). Catalysed by p-hydroxybenzoate 3-monooxygenase: SHJG_2729, SHJG_4557.
2-Polyprenyl-6-methoxy-1,4-benzoquinone <=> 2-Polyprenyl-3-methyl-6-methoxy-1,4-benzoquinone. 2-Polyprenyl-6-methoxy-1,4-benzoquinone + S-Adenosyl-L-methionine <=> 2-Polyprenyl-3-methyl-6-methoxy-1,4-benzoquinone + S-Adenosyl-L-homocysteine (R08774). Catalysed by demethylmenaquinone methyltransferase / 2-methoxy-6-polyprenyl-1,4-benzoquinol methylase: SHJG_5698.
Links Ubiquinol and Ubiquinone. 2 Ubiquinol + Oxygen + 4 H+ <=> 2 Ubiquinone + 2 H2O + 4 H+ (R11325, EC 7.1.1.7). Catalysed by cytochrome bd ubiquinol oxidase subunit I: SHJG_0557, SHJG_5132, SHJG_7360, SHJG_8349; cytochrome bd ubiquinol oxidase subunit II: SHJG_0558, SHJG_5131, SHJG_7359, SHJG_8348.
L-Homocysteine <=> L-Methionine. S-Methyl-L-methionine + L-Homocysteine <=> 2 L-Methionine (R11063, EC 2.1.1.10). Catalysed by homocysteine S-methyltransferase: SHJG_7208.
meso-2,6-Diaminoheptanedioate <=> UDP-N-acetylmuramoyl-L-alanyl-gamma-D-glutamyl-meso-2,6-diaminopimelate. ATP + UDP-N-acetylmuramoyl-L-alanyl-D-glutamate + meso-2,6-Diaminoheptanedioate <=> ADP + Orthophosphate + UDP-N-acetylmuramoyl-L-alanyl-gamma-D-glutamyl-meso-2,6-diaminopimelate (R02788, EC 6.3.2.13). Catalysed by UDP-N-acetylmuramoyl-L-alanyl-D-glutamate--2,6-diaminopimelate ligase: SHJG_3569.
UDP-N-acetylmuramoyl-L-alanyl-gamma-D-glutamyl-meso-2,6-diaminopimelate <=> UDP-N-acetylmuramoyl-L-alanyl-D-glutamyl-6-carboxy-L-lysyl-D-alanyl-D-alanine. ATP + UDP-N-acetylmuramoyl-L-alanyl-gamma-D-glutamyl-meso-2,6-diaminopimelate + D-Alanyl-D-alanine <=> ADP + Orthophosphate + UDP-N-acetylmuramoyl-L-alanyl-D-glutamyl-6-carboxy-L-lysyl-D-alanyl-D-alanine (R04617, EC 6.3.2.10). Catalysed by UDP-N-acetylmuramoyl-tripeptide--D-alanyl-D-alanine ligase: SHJG_3568.
UDP-N-acetylmuramoyl-L-alanyl-D-glutamyl-6-carboxy-L-lysyl-D-alanyl-D-alanine <=> Undecaprenyl-diphospho-N-acetylmuramoyl-L-alanyl-D-glutamyl-meso-2,6-diaminopimeloyl-D-alanyl-D-alanine. UDP-N-acetylmuramoyl-L-alanyl-D-glutamyl-6-carboxy-L-lysyl-D-alanyl-D-alanine + di-trans,poly-cis-Undecaprenyl phosphate <=> UMP + Undecaprenyl-diphospho-N-acetylmuramoyl-L-alanyl-D-glutamyl-meso-2,6-diaminopimeloyl-D-alanyl-D-alanine (R05630, EC 2.7.8.13). Catalysed by phospho-N-acetylmuramoyl-pentapeptide-transferase: SHJG_3567.
Undecaprenyl-diphospho-N-acetylmuramoyl-L-alanyl-D-glutamyl-meso-2,6-diaminopimeloyl-D-alanyl-D-alanine <=> Undecaprenyl-diphospho-N-acetylmuramoyl-(N-acetylglucosamine)-L-alanyl-D-glutamyl-meso-2,6-diaminopimeloyl-D-alanyl-D-alanine. Undecaprenyl-diphospho-N-acetylmuramoyl-L-alanyl-D-glutamyl-meso-2,6-diaminopimeloyl-D-alanyl-D-alanine + UDP-N-acetyl-alpha-D-glucosamine <=> Undecaprenyl-diphospho-N-acetylmuramoyl-(N-acetylglucosamine)-L-alanyl-D-glutamyl-meso-2,6-diaminopimeloyl-D-alanyl-D-alanine + UDP (R05032, EC 2.4.1.227). Catalysed by UDP-N-acetylglucosamine--N-acetylmuramyl-(pentapeptide) pyrophosphoryl-undecaprenol N-acetylglucosamine transferase: SHJG_3564.
Sucrose <=> D-Glucose + D-Fructose. Sucrose + H2O <=> D-Fructose + D-Glucose (R00801, EC 3.2.1.20, 3.2.1.26). Catalysed by alpha-glucosidase: SHJG_2811, SHJG_3391, SHJG_3718, SHJG_5300, SHJG_7594, SHJG_8385; beta-fructofuranosidase: SHJG_2070.
alpha,alpha-Trehalose <=> D-Glucose. alpha,alpha-Trehalose + H2O <=> 2 D-Glucose (R00010, EC 3.2.1.28). Catalysed by alpha,alpha-trehalase: SHJG_2469.
alpha,alpha-Trehalose <=> D-Glucose. alpha,alpha-Trehalose + Orthophosphate <=> D-Glucose + beta-D-Glucose 1-phosphate (R02727, EC 2.4.1.64). Catalysed by alpha,alpha-trehalose phosphorylase: SHJG_2267, SHJG_8191.
UDP-glucose <=> alpha,alpha'-Trehalose 6-phosphate. UDP-glucose + alpha-D-Glucose 6-phosphate <=> UDP + alpha,alpha'-Trehalose 6-phosphate (R02737, EC 2.4.1.15). Catalysed by trehalose 6-phosphate synthase: SHJG_4827, SHJG_7332.
alpha,alpha'-Trehalose 6-phosphate <=> alpha,alpha-Trehalose. alpha,alpha'-Trehalose 6-phosphate + H2O <=> alpha,alpha-Trehalose + Orthophosphate (R02778, EC 3.1.3.12). Catalysed by trehalose 6-phosphate phosphatase: SHJG_4828.
Cellulose <=> Cellobiose. Cellulose + H2O <=> Cellulose + Cellobiose (R02886, EC 3.2.1.91). Catalysed by cellulose 1,4-beta-cellobiosidase: SHJG_7500.
Cellobiose <=> D-Glucose. Cellobiose + H2O <=> 2 D-Glucose (R00306, EC 3.2.1.21). Catalysed by beta-glucosidase: SHJG_0185, SHJG_1896, SHJG_6638; beta-glucosidase: SHJG_4020, SHJG_4298, SHJG_4303, SHJG_7534, SHJG_7995.
Cellulose <=> Cellodextrin. Cellulose + H2O <=> Cellulose + Cellodextrin (R11307, EC 3.2.1.4). Catalysed by endoglucanase: SHJG_1118, SHJG_1119, SHJG_7499, SHJG_8384.
Cellodextrin <=> Cellobiose. Cellodextrin + (n-2) H2O <=> (n-2) D-Glucose + Cellobiose (R02887, EC 3.2.1.21). Catalysed by beta-glucosidase: SHJG_0185, SHJG_1896, SHJG_6638; beta-glucosidase: SHJG_4020, SHJG_4298, SHJG_4303, SHJG_7534, SHJG_7995.
Cellodextrin <=> Cellobiose (R11308, EC 3.2.1.4, 3.2.1.91). Catalysed by endoglucanase: SHJG_1118, SHJG_1119, SHJG_7499, SHJG_8384; cellulose 1,4-beta-cellobiosidase: SHJG_7500.
beta-D-Glucoside <=> D-Glucose. beta-D-Glucoside + H2O <=> D-Glucose + ROH (R03527, EC 3.2.1.21). Catalysed by beta-glucosidase: SHJG_0185, SHJG_1896, SHJG_6638; beta-glucosidase: SHJG_4020, SHJG_4298, SHJG_4303, SHJG_7534, SHJG_7995.
D-Glucuronolactone <=> D-Glucarate. D-Glucuronolactone + NAD+ + 2 H2O <=> D-Glucarate + NADH + H+ (R02957, EC 1.2.1.3). Catalysed by aldehyde dehydrogenase (NAD+): SHJG_0115, SHJG_0850, SHJG_2175, SHJG_3155, SHJG_5519, SHJG_6026.
D-Glucarate <=> 5-Dehydro-4-deoxy-D-glucarate. D-Glucarate <=> 5-Dehydro-4-deoxy-D-glucarate + H2O (R02752, EC 4.2.1.40). Catalysed by glucarate dehydratase: SHJG_4033.
5-Dehydro-4-deoxy-D-glucarate <=> 2,5-Dioxopentanoate. 5-Dehydro-4-deoxy-D-glucarate <=> 2,5-Dioxopentanoate + H2O + CO2 (R02279, EC 4.2.1.41). Catalysed by 5-dehydro-4-deoxyglucarate dehydratase: SHJG_0938, SHJG_3346.
D-Glucarate <=> 2-Dehydro-3-deoxy-D-glucarate. D-Glucarate <=> 2-Dehydro-3-deoxy-D-glucarate + H2O (R08056, EC 4.2.1.40). Catalysed by glucarate dehydratase: SHJG_4033.
L-Xylulose <=> L-Xylulose 1-phosphate. ATP + L-Xylulose <=> ADP + L-Xylulose 1-phosphate (R01902, EC 2.7.1.5). Catalysed by rhamnulokinase: SHJG_8032.
O-Succinyl-L-homoserine <=> 2-Oxobutanoate. O-Succinyl-L-homoserine + H2O <=> 2-Oxobutanoate + Succinate + Ammonia (R00999, EC 2.5.1.48). Catalysed by cystathionine gamma-synthase: SHJG_6063.
O-Succinyl-L-homoserine <=> L-Homocysteine. O-Succinyl-L-homoserine + Hydrogen sulfide <=> L-Homocysteine + Succinate (R01288, EC 2.5.1.48). Catalysed by cystathionine gamma-synthase: SHJG_6063.
Indole-3-acetaldehyde <=> Indole-3-acetate. Indole-3-acetaldehyde + NAD+ + H2O <=> Indole-3-acetate + NADH + H+ (R02678, EC 1.2.1.3). Catalysed by aldehyde dehydrogenase (NAD+): SHJG_0115, SHJG_0850, SHJG_2175, SHJG_3155, SHJG_5519, SHJG_6026.
(Indol-3-yl)acetamide <=> Indole-3-acetate. (Indol-3-yl)acetamide + H2O <=> Indole-3-acetate + Ammonia (R03096, EC 3.5.1.4). Catalysed by amidase: SHJG_7847, SHJG_7903.
(Indol-3-yl)acetamide <=> 3-Indoleacetonitrile. (Indol-3-yl)acetamide <=> 3-Indoleacetonitrile + H2O (R04020, EC 4.2.1.84). Catalysed by nitrile hydratase subunit alpha: SHJG_0832.
3-Oxoadipyl-CoA <=> 3-Oxoadipate. Succinyl-CoA + 3-Oxoadipate <=> Succinate + 3-Oxoadipyl-CoA (R02990, EC 2.8.3.6). Catalysed by 3-oxoadipate CoA-transferase, alpha subunit: SHJG_0169, SHJG_1759; 3-oxoadipate CoA-transferase, beta subunit: SHJG_0170, SHJG_1760.
3-Oxoadipate <=> 2-Maleylacetate. 3-Oxoadipate + NAD+ <=> 2-Maleylacetate + NADH + H+ (R02988, EC 1.3.1.32). Catalysed by maleylacetate reductase: SHJG_8538.
3-Oxoadipate <=> 2-Maleylacetate. 3-Oxoadipate + NADP+ <=> 2-Maleylacetate + NADPH + H+ (R02989, EC 1.3.1.32). Catalysed by maleylacetate reductase: SHJG_8538.
3,4-Dihydroxy-L-phenylalanine <=> L-Tyrosine. L-Tyrosine + Hydrogen peroxide <=> 3,4-Dihydroxy-L-phenylalanine + H2O (R12611, EC 1.11.2.6). Catalysed by L-tyrosine peroxygenase: SHJG_8632.
L-Formylkynurenine <=> Formylanthranilate. L-Formylkynurenine + H2O <=> Formylanthranilate + L-Alanine (R03936, EC 3.7.1.3). Catalysed by kynureninase: SHJG_1251, SHJG_5391.
Anthranilate <=> L-Kynurenine. L-Kynurenine + H2O <=> Anthranilate + L-Alanine (R00987, EC 3.7.1.3). Catalysed by kynureninase: SHJG_1251, SHJG_5391.
2-Aminophenol <=> 2-Aminophenoxazin-3-one. 4 2-Aminophenol + 3 Oxygen <=> 2 2-Aminophenoxazin-3-one + 6 H2O (R00074, EC 1.10.3.4). Catalysed by o-aminophenol oxidase: SHJG_7149.
3-Hydroxyanthranilate <=> Cinnavalininate. 2 3-Hydroxyanthranilate + 4 Oxygen <=> Cinnavalininate + 2 Superoxide + 2 Hydrogen peroxide + 2 H+ (R02670, EC 1.11.1.21, 1.11.1.6). Catalysed by catalase: SHJG_0439, SHJG_6316, SHJG_7264, SHJG_7984, SHJG_8248; catalase-peroxidase: SHJG_2434, SHJG_8260.
Nicotinate D-ribonucleotide <=> Nicotinate. Nicotinate D-ribonucleotide + Diphosphate + ADP + Orthophosphate <=> Nicotinate + 5-Phospho-alpha-D-ribose 1-diphosphate + ATP + H2O + H+ (R01724, EC 6.3.4.21). Catalysed by nicotinate phosphoribosyltransferase: SHJG_4394, SHJG_8783.
Nicotinate <=> Nicotinamide. Nicotinamide + H2O <=> Nicotinate + Ammonia (R01268, EC 3.5.1.19). Catalysed by nicotinamidase/pyrazinamidase: SHJG_4395.
Nicotinate D-ribonucleotide <=> Deamino-NAD+. Deamino-NAD+ + H2O <=> AMP + Nicotinate D-ribonucleotide (R03004, EC 3.6.1.22). Catalysed by NAD+ diphosphatase: SHJG_6293.
Nicotinate D-ribonucleotide <=> Nicotinate D-ribonucleoside. Nicotinate D-ribonucleotide + H2O <=> Nicotinate D-ribonucleoside + Orthophosphate (R03346, EC 3.1.3.5). Catalysed by 5'-nucleotidase: SHJG_4931; 5'-nucleotidase: SHJG_4337.
Nicotinate D-ribonucleoside <=> Nicotinate. Nicotinate D-ribonucleoside + Orthophosphate <=> Nicotinate + alpha-D-Ribose 1-phosphate + H+ (R02295, EC 2.4.2.1). Catalysed by purine-nucleoside phosphorylase: SHJG_6031.
NAD+ <=> NADP+. ATP + NAD+ <=> ADP + NADP+ (R00104, EC 2.7.1.23). Catalysed by NAD+ kinase: SHJG_2333, SHJG_3231.
NAD+ <=> Nicotinamide. NAD+ + Histone N6-acetyl-L-lysine + H2O <=> Nicotinamide + Histone-L-lysine + O-Acetyl-ADP-ribose + H+ (R10633, EC 2.3.1.286). Catalysed by NAD-dependent protein deacetylase/lipoamidase: SHJG_7421.
NAD+ <=> Nicotinamide. NAD+ + Protein N6-acetyl-L-lysine + H2O <=> Nicotinamide + Protein lysine + O-Acetyl-ADP-ribose + H+ (R10634, EC 2.3.1.286). Catalysed by NAD-dependent protein deacetylase/lipoamidase: SHJG_7421.
dGDP <=> dGTP. dGTP + Pyruvate <=> dGDP + Phosphoenolpyruvate (R01858, EC 2.7.1.40). Catalysed by pyruvate kinase: SHJG_3488, SHJG_6499.
dGDP <=> dGMP. ATP + dGMP <=> ADP + dGDP (R02090, EC 2.7.4.8). Catalysed by guanylate kinase: SHJG_2904, SHJG_p1071.
dCDP <=> dCMP. ATP + dCMP <=> ADP + dCDP (R01665, EC 2.7.4.25). Catalysed by CMP/dCMP kinase: SHJG_3209.
Links Enzyme N6-(lipoyl)lysine + 4-Methyl-2-oxopentanoate and [Dihydrolipoyllysine-residue (2-methylpropanoyl)transferase] S-(3-methylbutanoyl)dihydrolipoyllysine. 4-Methyl-2-oxopentanoate + Enzyme N6-(lipoyl)lysine <=> [Dihydrolipoyllysine-residue (2-methylpropanoyl)transferase] S-(3-methylbutanoyl)dihydrolipoyllysine + CO2 (R01702, EC 1.2.4.4). Catalysed by 2-oxoisovalerate dehydrogenase E1 component subunit alpha: SHJG_5243, SHJG_5255; 2-oxoisovalerate dehydrogenase E1 component subunit beta: SHJG_5244, SHJG_5256.
GDP-mannose <=> GDP-D-mannuronate. GDP-mannose + H2O + 2 NAD+ <=> GDP-D-mannuronate + 2 NADH + 2 H+ (R00880, EC 1.1.1.132). Catalysed by GDP-mannose 6-dehydrogenase: SHJG_7006.
GDP-mannose <=> GDP-L-gulose (R07672, EC 5.1.3.18). Catalysed by GDP-D-mannose 3', 5'-epimerase: SHJG_0631.
GDP-L-gulose <=> GDP-L-galactose (R07673, EC 5.1.3.-). Catalysed by GDP-D-mannose 3', 5'-epimerase: SHJG_0631.
L-Alanine <=> Pyruvate. L-Alanine + NAD+ + H2O <=> Pyruvate + Ammonia + NADH + H+ (R00396, EC 1.4.1.1). Catalysed by alanine dehydrogenase: SHJG_3220.
L-Alanine <=> D-Alanine (R00401, EC 5.1.1.1). Catalysed by alanine racemase: SHJG_5842.
Formate <=> CO2. Formate + NAD+ <=> H+ + CO2 + NADH (R00519, EC 1.17.1.9). Catalysed by formate dehydrogenase major subunit: SHJG_2014, SHJG_2015; formate dehydrogenase iron-sulfur subunit: SHJG_2010; formate dehydrogenase subunit gamma: SHJG_0355, SHJG_3127.
Formyl-CoA <=> Oxalyl-CoA. Oxalyl-CoA <=> Formyl-CoA + CO2 (R01908, EC 4.1.1.8). Catalysed by oxalyl-CoA decarboxylase: SHJG_1065.
Formyl-CoA + Oxalate <=> Oxalyl-CoA + Formate. Formyl-CoA + Oxalate <=> Formate + Oxalyl-CoA (R07290, EC 2.8.3.16). Catalysed by formyl-CoA transferase: SHJG_1064, SHJG_7525.
Oxalate <=> Oxalyl-CoA. ATP + Oxalate + CoA <=> AMP + Diphosphate + Oxalyl-CoA (R01558, EC 6.2.1.8). Catalysed by oxalate---CoA ligase: SHJG_1066.
L-Citrulline <=> L-Arginine. L-Arginine + H2O <=> L-Citrulline + Ammonia (R00552, EC 3.5.3.6). Catalysed by arginine deiminase: SHJG_1494, SHJG_7037, SHJG_8676.
4-Guanidinobutanamide <=> 4-Guanidinobutanoate. 4-Guanidinobutanamide + H2O <=> 4-Guanidinobutanoate + Ammonia (R03180, EC 3.5.1.4). Catalysed by amidase: SHJG_7847, SHJG_7903.
D-Arginine <=> 5-Guanidino-2-oxopentanoate. D-Arginine + H2O + Oxygen <=> 5-Guanidino-2-oxopentanoate + Ammonia + Hydrogen peroxide (R02923, EC 1.4.3.3). Catalysed by D-amino-acid oxidase: SHJG_7634.
GDP-valienol + Validamine 7-phosphate <=> Validoxylamine A 7'-phosphate. GDP-valienol + Validamine 7-phosphate <=> Validoxylamine A 7'-phosphate + GDP (R11497, EC 2.5.1.135). Catalysed by validamine 7-phosphate valienyltransferase: SHJG_0274.
Indole <=> L-Tryptophan. L-Serine + Indole <=> L-Tryptophan + H2O (R00674, EC 4.2.1.20). Catalysed by tryptophan synthase alpha chain: SHJG_3513; tryptophan synthase beta chain: SHJG_3514; tryptophan synthase beta chain: SHJG_8482, SHJG_8635.
3-Dehydroshikimate <=> Shikimate. Shikimate + NAD+ <=> 3-Dehydroshikimate + NADH + H+ (R06847, EC 1.1.1.24). Catalysed by quinate/shikimate dehydrogenase (NAD+): SHJG_7568.
Pyridoxal phosphate <=> Pyridoxamine phosphate. Pyridoxamine phosphate + H2O + Oxygen <=> Pyridoxal phosphate + Ammonia + Hydrogen peroxide (R00277, EC 1.4.3.5). Catalysed by pyridoxamine 5'-phosphate oxidase: SHJG_4730, SHJG_4754.
D-Gluconic acid <=> 6-Phospho-D-gluconate. ATP + D-Gluconic acid <=> ADP + 6-Phospho-D-gluconate (R01737, EC 2.7.1.12). Catalysed by gluconokinase: SHJG_2471, SHJG_3123.
O-Phospho-L-serine <=> L-Cysteine. O-Phospho-L-serine + Hydrogen sulfide <=> L-Cysteine + Orthophosphate (R07274, EC 2.5.1.47). Catalysed by cysteine synthase: SHJG_2496.
O-Phospho-L-serine <=> S-Sulfo-L-cysteine. O-Phospho-L-serine + Thiosulfate <=> S-Sulfo-L-cysteine + Orthophosphate (R12092, EC 2.8.5.1). Catalysed by S-sulfo-L-cysteine synthase (3-phospho-L-serine-dependent): SHJG_0605, SHJG_8381.
Tryptamine <=> Indole-3-acetaldehyde. Tryptamine + H2O + Oxygen <=> Indole-3-acetaldehyde + Ammonia + Hydrogen peroxide (R02173, EC 1.4.3.4). Catalysed by monoamine oxidase: SHJG_1603, SHJG_4807.
3-Hydroxy-9,10-secoandrosta-1,3,5(10)-triene-9,17-dione <=> 3,4-Dihydroxy-9,10-secoandrosta-1,3,5(10)-triene-9,17-dione. 3-Hydroxy-9,10-secoandrosta-1,3,5(10)-triene-9,17-dione + Reduced FMN + Oxygen <=> 3,4-Dihydroxy-9,10-secoandrosta-1,3,5(10)-triene-9,17-dione + FMN + H2O (R09819, EC 1.14.14.12). Catalysed by 3-hydroxy-9,10-secoandrosta-1,3,5(10)-triene-9,17-dione monooxygenase: SHJG_0396; 3-hydroxy-9,10-secoandrosta-1,3,5(10)-triene-9,17-dione monooxygenase reductase component: SHJG_3986.
Thymine <=> Thymidine. Thymidine + Orthophosphate <=> Thymine + 2-Deoxy-D-ribose 1-phosphate (R01570, EC 2.4.2.4). Catalysed by thymidine phosphorylase: SHJG_6009.
Thymidine <=> dTMP. ATP + Thymidine <=> ADP + dTMP (R01567, EC 2.7.1.21). Catalysed by thymidine kinase: SHJG_6951.
dTTP <=> dTMP. dTTP + H2O <=> dTMP + Diphosphate (R11323, EC 3.6.1.-). Catalysed by nucleoside triphosphate pyrophosphatase: SHJG_6037.
Thymidine <=> dTMP. dTMP + H2O <=> Thymidine + Orthophosphate (R01569, EC 3.1.3.5). Catalysed by 5'-nucleotidase: SHJG_4931; 5'-nucleotidase: SHJG_4337.
7,8-Diaminononanoate <=> 8-Amino-7-(carboxyamino)nonanoate. 7,8-Diaminononanoate + CO2 <=> 8-Amino-7-(carboxyamino)nonanoate (R12933, EC 6.3.3.3). Catalysed by dethiobiotin synthetase: SHJG_2681.
3-Hydroxypimeloyl-CoA <=> 3-Oxopimeloyl-CoA. 3-Hydroxypimeloyl-CoA + NAD+ <=> 3-Oxopimeloyl-CoA + NADH + H+ (R05305, EC 1.1.1.35). Catalysed by 3-hydroxyacyl-CoA dehydrogenase / enoyl-CoA hydratase / 3-hydroxybutyryl-CoA epimerase: SHJG_7626.
3-Oxopimeloyl-CoA <=> Glutaryl-CoA. 3-Oxopimeloyl-CoA + CoA <=> Glutaryl-CoA + Acetyl-CoA (R05586, EC 2.3.1.16). Catalysed by acetyl-CoA acyltransferase: SHJG_2748, SHJG_7092.
Biotin <=> Biotinyl-5'-AMP. ATP + Biotin <=> Diphosphate + Biotinyl-5'-AMP (R01074, EC 6.3.4.15). Catalysed by BirA family transcriptional regulator, biotin operon repressor / biotin---[acetyl-CoA-carboxylase] ligase: SHJG_6041.
Biotinyl-5'-AMP <=> Holo-[carboxylase]. Biotinyl-5'-AMP + Apo-[carboxylase] <=> AMP + Holo-[carboxylase] (R05145, EC 6.3.4.15). Catalysed by BirA family transcriptional regulator, biotin operon repressor / biotin---[acetyl-CoA-carboxylase] ligase: SHJG_6041.
(S)-Allantoin <=> (R)(-)-Allantoin (R03925, EC 5.1.99.3). Catalysed by allantoin racemase: SHJG_3455.
Urea <=> Urea-1-carboxylate. ATP + Urea + HCO3- <=> ADP + Orthophosphate + Urea-1-carboxylate (R00774, EC 6.3.4.6). Catalysed by urea/guanidine carboxylase: SHJG_1246.
Urea-1-carboxylate <=> CO2. Urea-1-carboxylate + H2O <=> 2 CO2 + 2 Ammonia (R00005, EC 3.5.1.54). Catalysed by allophanate hydrolase: SHJG_1245.
Urea <=> HCO3-. Urea + 2 H2O <=> HCO3- + 2 Ammonia (R13420, EC 3.5.1.5). Catalysed by urease subunit alpha: SHJG_2668, SHJG_6627; urease subunit beta: SHJG_2669; urease subunit gamma: SHJG_2670; urease subunit gamma/beta: SHJG_6626.
HCO3- <=> CO2. HCO3- + H+ <=> CO2 + H2O (R10092, EC 4.2.1.1). Catalysed by carbonic anhydrase: SHJG_1570, SHJG_3573, SHJG_5449, SHJG_7117, SHJG_8537, SHJG_8859.
ADP-glucose <=> alpha-Maltose 1-phosphate. ADP-glucose + D-Glucose 1-phosphate <=> ADP + alpha-Maltose 1-phosphate (R11530, EC 2.4.1.342). Catalysed by alpha-maltose-1-phosphate synthase: SHJG_7839.
alpha-Maltose 1-phosphate <=> Amylose. alpha-Maltose 1-phosphate + Amylose(n) <=> Orthophosphate + Amylose(n+2) (R09994, EC 2.4.99.16). Catalysed by starch synthase (maltosyl-transferring): SHJG_2097, SHJG_6521.
Starch <=> Dextrin. Starch <=> Dextrin + Maltose (R02112, EC 3.2.1.1). Catalysed by alpha-amylase: SHJG_3717; maltose alpha-D-glucosyltransferase / alpha-amylase: SHJG_2098, SHJG_6520.

Name of this pathway: Metabolic pathways - Streptomyces hygroscopicus subsp. jinggangensis 5008
KEGG pathway shy01100
